One subsystem of Cecum.out.p_ctg.gfa.seq.fa.len.circular.fa.152 (ParkinsonLab/ChickenGIT_modeling), a genome-scale metabolic model of an organism or community that the file does not name: 9 reactions and 2 genes.

1. alpha-D-Glucose 1-phosphate 1,6-phosphomutase, EC 5.4.2.2, 2.7.5.1
   Glucose-1-phosphate ⇌ D-glucose-6-phosphate  (cytosol)
   Genes: Cecum_out_p_ctg_gfa_seq_fa_len_circular__246466_244928

2. D-glucose-6-phosphate aldose-ketose-isomerase, EC 5.3.1.9
   D-glucose-6-phosphate ⇌ D-fructose-6-phosphate  (cytosol)
   Genes: Cecum_out_p_ctg_gfa_seq_fa_len_circular__280568_281899

3. beta-D-Glucose 6-phosphate ketol-isomerase, EC 5.3.1.9
   beta-D-Glucose 6-phosphate ⇌ D-fructose-6-phosphate  (cytosol)
   Genes: Cecum_out_p_ctg_gfa_seq_fa_len_circular__280568_281899

4. alpha-D-Glucose 6-phosphate ketol-isomerase, EC 5.3.1.9
   D-glucose-6-phosphate ⇌ beta-D-Glucose 6-phosphate  (cytosol)
   Genes: Cecum_out_p_ctg_gfa_seq_fa_len_circular__280568_281899

5. alpha-D-glucose 1,6-phosphomutase, EC 5.4.2.2, 2.7.5.1
   Glucose-1-phosphate ⇌ beta-D-Glucose 6-phosphate  (cytosol)
   Genes: Cecum_out_p_ctg_gfa_seq_fa_len_circular__246466_244928

6. D-Ribose 1,5-phosphomutase, EC 5.4.2.2, 2.7.5.1
   Ribose 1-phosphate ⇌ ribose-5-phosphate  (cytosol)
   Genes: Cecum_out_p_ctg_gfa_seq_fa_len_circular__246466_244928

7. alpha-D-Hexose 1-phosphate 1,6-phosphomutase, EC 5.4.2.2, 2.7.5.1
   alpha-D-Hexose 1-phosphate ⇌ alpha-D-Hexose 6-phosphate  (cytosol)
   Genes: Cecum_out_p_ctg_gfa_seq_fa_len_circular__246466_244928

8. D-Ribose 1,5-phosphomutase, EC 5.4.2.2, 2.7.5.1
   Ribose 1-phosphate ⇌ alpha-D-Ribose 5-phosphate  (cytosol)
   Genes: Cecum_out_p_ctg_gfa_seq_fa_len_circular__246466_244928

9. alpha-D-Glucose 6-phosphate ketol-isomerase, EC 5.3.1.9
   6-O-phosphonato-alpha-D-glucopyranose ⇌ 6-O-phosphonato-beta-D-fructofuranose  (cytosol)
   Genes: Cecum_out_p_ctg_gfa_seq_fa_len_circular__280568_281899

Genes: Cecum_out_p_ctg_gfa_seq_fa_len_circular__280568_281899, Cecum_out_p_ctg_gfa_seq_fa_len_circular__246466_244928

Subsystem: sucrose degradation IV (sucrose phosphorylase)